A KEGG organism pathway
Organism: Dactylosporangium aurantiacum (Prokaryotes > Bacteria > Actinomycetota > Dactylosporangium) (part 1 of 9)
Projected from a reference pathway through KEGG orthologs, so not all of it need apply to this organism.

Reaction sequence 1 (genes listed for only part of it)
Step 1: Palmitoyl-CoA <=> trans-Hexadec-2-enoyl-CoA. Palmitoyl-CoA + FAD <=> trans-Hexadec-2-enoyl-CoA + FADH2 (R01279, EC 1.3.8.7, 1.3.8.8). Catalysed by acyl-CoA dehydrogenase: Daura_02620, Daura_08970, Daura_38410, Daura_38420; long-chain-acyl-CoA dehydrogenase: Daura_08290, Daura_27600.
Step 2: trans-Hexadec-2-enoyl-CoA <=> (S)-3-Hydroxyhexadecanoyl-CoA. (S)-3-Hydroxyhexadecanoyl-CoA <=> trans-Hexadec-2-enoyl-CoA + H2O (R04738, EC 4.2.1.17). Catalysed by enoyl-CoA hydratase: Daura_07060; 3-hydroxyacyl-CoA dehydrogenase / enoyl-CoA hydratase / 3-hydroxybutyryl-CoA epimerase: Daura_26530, Daura_27630.
Step 3: (S)-3-Hydroxyhexadecanoyl-CoA <=> 3-Oxopalmitoyl-CoA. (S)-3-Hydroxyhexadecanoyl-CoA + NAD+ <=> 3-Oxopalmitoyl-CoA + NADH + H+ (R04737, EC 1.1.1.35). Catalysed by 3-hydroxyacyl-CoA dehydrogenase / enoyl-CoA hydratase / 3-hydroxybutyryl-CoA epimerase: Daura_26530, Daura_27630.
Step 4: 3-Oxopalmitoyl-CoA <=> Tetradecanoyl-CoA + Acetyl-CoA. Tetradecanoyl-CoA + Acetyl-CoA <=> CoA + 3-Oxopalmitoyl-CoA (R03991, EC 2.3.1.16). Catalysed by acetyl-CoA acyltransferase: Daura_08775, Daura_27565.
Step 5: Tetradecanoyl-CoA <=> trans-Tetradec-2-enoyl-CoA. Tetradecanoyl-CoA + FAD <=> trans-Tetradec-2-enoyl-CoA + FADH2 (R03990, EC 1.3.8.7, 1.3.8.8). Catalysed by acyl-CoA dehydrogenase: Daura_02620, Daura_08970, Daura_38410, Daura_38420; long-chain-acyl-CoA dehydrogenase: Daura_08290, Daura_27600.
Step 6: trans-Tetradec-2-enoyl-CoA <=> (S)-3-Hydroxytetradecanoyl-CoA. (S)-3-Hydroxytetradecanoyl-CoA <=> trans-Tetradec-2-enoyl-CoA + H2O (R04740, EC 4.2.1.17). Catalysed by enoyl-CoA hydratase: Daura_07060; 3-hydroxyacyl-CoA dehydrogenase / enoyl-CoA hydratase / 3-hydroxybutyryl-CoA epimerase: Daura_26530, Daura_27630.
Step 7: (S)-3-Hydroxytetradecanoyl-CoA <=> 3-Oxotetradecanoyl-CoA. (S)-3-Hydroxytetradecanoyl-CoA + NAD+ <=> 3-Oxotetradecanoyl-CoA + NADH (R04739, EC 1.1.1.35). Catalysed by 3-hydroxyacyl-CoA dehydrogenase / enoyl-CoA hydratase / 3-hydroxybutyryl-CoA epimerase: Daura_26530, Daura_27630.
Step 8: 3-Oxotetradecanoyl-CoA <=> Lauroyl-CoA + Acetyl-CoA. Lauroyl-CoA + Acetyl-CoA <=> CoA + 3-Oxotetradecanoyl-CoA (R03858, EC 2.3.1.16). Catalysed by acetyl-CoA acyltransferase: Daura_08775, Daura_27565.
Step 9: Lauroyl-CoA <=> 2-trans-Dodecenoyl-CoA. Lauroyl-CoA + FAD <=> 2-trans-Dodecenoyl-CoA + FADH2 (R03857, EC 1.3.8.7, 1.3.8.8). Catalysed by acyl-CoA dehydrogenase: Daura_02620, Daura_08970, Daura_38410, Daura_38420; long-chain-acyl-CoA dehydrogenase: Daura_08290, Daura_27600.
Step 10: 2-trans-Dodecenoyl-CoA <=> (S)-3-Hydroxydodecanoyl-CoA. (S)-3-Hydroxydodecanoyl-CoA <=> 2-trans-Dodecenoyl-CoA + H2O (R04170, EC 4.2.1.17). Catalysed by enoyl-CoA hydratase: Daura_07060; 3-hydroxyacyl-CoA dehydrogenase / enoyl-CoA hydratase / 3-hydroxybutyryl-CoA epimerase: Daura_26530, Daura_27630.
Step 11: (S)-3-Hydroxydodecanoyl-CoA <=> 3-Oxododecanoyl-CoA. (S)-3-Hydroxydodecanoyl-CoA + NAD+ <=> 3-Oxododecanoyl-CoA + NADH + H+ (R04741, EC 1.1.1.35). Catalysed by 3-hydroxyacyl-CoA dehydrogenase / enoyl-CoA hydratase / 3-hydroxybutyryl-CoA epimerase: Daura_26530, Daura_27630.
Step 12: 3-Oxododecanoyl-CoA <=> Decanoyl-CoA + Acetyl-CoA. Decanoyl-CoA + Acetyl-CoA <=> CoA + 3-Oxododecanoyl-CoA (R04742, EC 2.3.1.16). Catalysed by acetyl-CoA acyltransferase: Daura_08775, Daura_27565.
Step 13: Decanoyl-CoA <=> trans-Dec-2-enoyl-CoA. Decanoyl-CoA + FAD <=> trans-Dec-2-enoyl-CoA + FADH2 (R04754, EC 1.3.8.7, 1.3.8.8). Catalysed by acyl-CoA dehydrogenase: Daura_02620, Daura_08970, Daura_38410, Daura_38420; long-chain-acyl-CoA dehydrogenase: Daura_08290, Daura_27600.
Step 14: trans-Dec-2-enoyl-CoA <=> (S)-Hydroxydecanoyl-CoA. (S)-Hydroxydecanoyl-CoA <=> trans-Dec-2-enoyl-CoA + H2O (R04744, EC 4.2.1.17). Catalysed by enoyl-CoA hydratase: Daura_07060; 3-hydroxyacyl-CoA dehydrogenase / enoyl-CoA hydratase / 3-hydroxybutyryl-CoA epimerase: Daura_26530, Daura_27630.
Step 15: (S)-Hydroxydecanoyl-CoA <=> 3-Oxodecanoyl-CoA. Reaction R04743. No gene is listed for this step.
Step 16: 3-Oxodecanoyl-CoA <=> Octanoyl-CoA + Acetyl-CoA. Octanoyl-CoA + Acetyl-CoA <=> CoA + 3-Oxodecanoyl-CoA (R03778, EC 2.3.1.16). Catalysed by acetyl-CoA acyltransferase: Daura_08775, Daura_27565.
Step 17: Octanoyl-CoA <=> trans-Oct-2-enoyl-CoA. Octanoyl-CoA + FAD <=> trans-Oct-2-enoyl-CoA + FADH2 (R03777, EC 1.3.8.7, 1.3.8.8). Catalysed by acyl-CoA dehydrogenase: Daura_02620, Daura_08970, Daura_38410, Daura_38420; long-chain-acyl-CoA dehydrogenase: Daura_08290, Daura_27600.
Step 18: trans-Oct-2-enoyl-CoA <=> (S)-3-Hydroxyoctanoyl-CoA. (S)-3-Hydroxyoctanoyl-CoA <=> trans-Oct-2-enoyl-CoA + H2O (R04746, EC 4.2.1.17). Catalysed by enoyl-CoA hydratase: Daura_07060; 3-hydroxyacyl-CoA dehydrogenase / enoyl-CoA hydratase / 3-hydroxybutyryl-CoA epimerase: Daura_26530, Daura_27630.
Step 19: (S)-3-Hydroxyoctanoyl-CoA <=> 3-Oxooctanoyl-CoA. (S)-3-Hydroxyoctanoyl-CoA + NAD+ <=> 3-Oxooctanoyl-CoA + NADH + H+ (R04745, EC 1.1.1.35). Catalysed by 3-hydroxyacyl-CoA dehydrogenase / enoyl-CoA hydratase / 3-hydroxybutyryl-CoA epimerase: Daura_26530, Daura_27630.
Step 20: 3-Oxooctanoyl-CoA <=> Hexanoyl-CoA + Acetyl-CoA. Hexanoyl-CoA + Acetyl-CoA <=> CoA + 3-Oxooctanoyl-CoA (R04747, EC 2.3.1.16). Catalysed by acetyl-CoA acyltransferase: Daura_08775, Daura_27565.
Step 21: Hexanoyl-CoA <=> trans-Hex-2-enoyl-CoA. Hexanoyl-CoA + FAD <=> trans-Hex-2-enoyl-CoA + FADH2 (R04751, EC 1.3.8.7, 1.3.8.8). Catalysed by acyl-CoA dehydrogenase: Daura_02620, Daura_08970, Daura_38410, Daura_38420; long-chain-acyl-CoA dehydrogenase: Daura_08290, Daura_27600.
Step 22: trans-Hex-2-enoyl-CoA <=> (S)-Hydroxyhexanoyl-CoA. (S)-Hydroxyhexanoyl-CoA <=> trans-Hex-2-enoyl-CoA + H2O (R04749, EC 4.2.1.17). Catalysed by enoyl-CoA hydratase: Daura_07060; 3-hydroxyacyl-CoA dehydrogenase / enoyl-CoA hydratase / 3-hydroxybutyryl-CoA epimerase: Daura_26530, Daura_27630.
Step 23: (S)-Hydroxyhexanoyl-CoA <=> 3-Oxohexanoyl-CoA. (S)-Hydroxyhexanoyl-CoA + NAD+ <=> 3-Oxohexanoyl-CoA + NADH + H+ (R04748, EC 1.1.1.35). Catalysed by 3-hydroxyacyl-CoA dehydrogenase / enoyl-CoA hydratase / 3-hydroxybutyryl-CoA epimerase: Daura_26530, Daura_27630.
Step 24: 3-Oxohexanoyl-CoA <=> Butanoyl-CoA + Acetyl-CoA. Acetyl-CoA + Butanoyl-CoA <=> CoA + 3-Oxohexanoyl-CoA (R01177, EC 2.3.1.16, 2.3.1.9). Catalysed by acetyl-CoA C-acetyltransferase: Daura_06965, Daura_19980, Daura_26525, Daura_27550, Daura_27625, Daura_47365, Daura_49855; acetyl-CoA acyltransferase: Daura_08775, Daura_27565.
Step 25: Butanoyl-CoA <=> Crotonoyl-CoA. Butanoyl-CoA + FAD <=> FADH2 + Crotonoyl-CoA (R01175, EC 1.3.8.7). Catalysed by acyl-CoA dehydrogenase: Daura_02620, Daura_08970, Daura_38410, Daura_38420.
Step 26: Crotonoyl-CoA <=> (S)-3-Hydroxybutanoyl-CoA. (S)-3-Hydroxybutanoyl-CoA <=> Crotonoyl-CoA + H2O (R03026, EC 4.2.1.17). Catalysed by enoyl-CoA hydratase: Daura_07060; 3-hydroxyacyl-CoA dehydrogenase / enoyl-CoA hydratase / 3-hydroxybutyryl-CoA epimerase: Daura_26530, Daura_27630.
Step 27: (S)-3-Hydroxybutanoyl-CoA <=> Acetoacetyl-CoA. (S)-3-Hydroxybutanoyl-CoA + NAD+ <=> Acetoacetyl-CoA + NADH + H+ (R01975, EC 1.1.1.35). Catalysed by 3-hydroxyacyl-CoA dehydrogenase / enoyl-CoA hydratase / 3-hydroxybutyryl-CoA epimerase: Daura_26530, Daura_27630.
Step 28: Acetoacetyl-CoA <=> Acetyl-CoA. 2 Acetyl-CoA <=> CoA + Acetoacetyl-CoA (R00238, EC 2.3.1.16, 2.3.1.9). Catalysed by acetyl-CoA C-acetyltransferase: Daura_06965, Daura_19980, Daura_26525, Daura_27550, Daura_27625, Daura_47365, Daura_49855; acetyl-CoA acyltransferase: Daura_08775, Daura_27565.

Reaction sequence 2
Step 1: Acetyl-CoA + Oxaloacetate <=> Citrate. Citrate + CoA <=> Acetyl-CoA + H2O + Oxaloacetate (R00351, EC 2.3.3.1). Catalysed by citrate synthase: Daura_10850, Daura_34720, Daura_49100.
Step 2: Citrate <=> Isocitrate. Citrate <=> cis-Aconitate + H2O (R01325, EC 4.2.1.3). Catalysed by aconitate hydratase A / 2-methylisocitrate dehydratase: Daura_09785. Then: Isocitrate <=> cis-Aconitate + H2O (R01900, EC 4.2.1.3). Catalysed by aconitate hydratase A / 2-methylisocitrate dehydratase: Daura_09785. Alternatively: Citrate <=> Isocitrate (R01324, EC 4.2.1.3). Catalysed by aconitate hydratase A / 2-methylisocitrate dehydratase: Daura_09785.
Step 3: Isocitrate <=> 2-Oxoglutarate. Isocitrate + NADP+ <=> Oxalosuccinate + NADPH + H+ (R01899, EC 1.1.1.42). Catalysed by isocitrate dehydrogenase: Daura_31585, Daura_47590. Then: Oxalosuccinate <=> 2-Oxoglutarate + CO2 (R00268, EC 1.1.1.42). Catalysed by isocitrate dehydrogenase: Daura_31585, Daura_47590. Alternatively: Isocitrate + NADP+ <=> 2-Oxoglutarate + CO2 + NADPH + H+ (R00267, EC 1.1.1.42). Catalysed by isocitrate dehydrogenase: Daura_31585, Daura_47590.
Step 4: 2-Oxoglutarate + Enzyme N6-(lipoyl)lysine => [Dihydrolipoyllysine-residue succinyltransferase] S-succinyldihydrolipoyllysine. 2-Oxoglutarate + Thiamin diphosphate <=> 3-Carboxy-1-hydroxypropyl-ThPP + CO2 (R00621, EC 1.2.4.2). Catalysed by multifunctional 2-oxoglutarate metabolism enzyme: Daura_05350. Then: 3-Carboxy-1-hydroxypropyl-ThPP + Enzyme N6-(lipoyl)lysine <=> [Dihydrolipoyllysine-residue succinyltransferase] S-succinyldihydrolipoyllysine + Thiamin diphosphate (R03316, EC 1.2.4.2). Catalysed by multifunctional 2-oxoglutarate metabolism enzyme: Daura_05350. Alternatively: 2-Oxoglutarate + Enzyme N6-(lipoyl)lysine <=> [Dihydrolipoyllysine-residue succinyltransferase] S-succinyldihydrolipoyllysine + CO2 (R01700, EC 1.2.4.2). Catalysed by multifunctional 2-oxoglutarate metabolism enzyme: Daura_05350.
Step 5: [Dihydrolipoyllysine-residue succinyltransferase] S-succinyldihydrolipoyllysine => Succinyl-CoA + Enzyme N6-(dihydrolipoyl)lysine. Succinyl-CoA + Enzyme N6-(dihydrolipoyl)lysine <=> CoA + [Dihydrolipoyllysine-residue succinyltransferase] S-succinyldihydrolipoyllysine (R02570, EC 2.3.1.61). Catalysed by 2-oxoglutarate dehydrogenase E2 component (dihydrolipoamide succinyltransferase): Daura_17670; multifunctional 2-oxoglutarate metabolism enzyme: Daura_05350.
Step 6: Enzyme N6-(dihydrolipoyl)lysine <=> Enzyme N6-(lipoyl)lysine. Enzyme N6-(dihydrolipoyl)lysine + NAD+ <=> Enzyme N6-(lipoyl)lysine + NADH + H+ (R07618, EC 1.8.1.4). Catalysed by dihydrolipoyl dehydrogenase: lpdA (Daura_42905), lpdA (Daura_43315).
  Alternative to steps 4-5: 2-Oxoglutarate <=> Succinyl-CoA. 2 Reduced ferredoxin + Succinyl-CoA + CO2 + 2 H+ <=> 2 Oxidized ferredoxin + 2-Oxoglutarate + CoA (R01197, EC 1.2.7.11, 1.2.7.3). Catalysed by 2-oxoglutarate/2-oxoacid ferredoxin oxidoreductase subunit alpha: Daura_03460, Daura_27395; 2-oxoglutarate/2-oxoacid ferredoxin oxidoreductase subunit beta: Daura_03455, Daura_27390; 2-oxoglutarate ferredoxin oxidoreductase subunit delta: Daura_27380.
Step 7: Succinyl-CoA <=> Succinate. ATP + Succinate + CoA <=> ADP + Orthophosphate + Succinyl-CoA (R00405, EC 6.2.1.5). Catalysed by succinyl-CoA synthetase alpha subunit: sucD (Daura_47630); succinyl-CoA synthetase beta subunit: sucC (Daura_47635).
Step 8: Succinate <=> Fumarate. Quinone + Succinate <=> Hydroquinone + Fumarate (R02164, EC 1.3.5.1). Catalysed by succinate dehydrogenase flavoprotein subunit: Daura_04855, Daura_14160; succinate dehydrogenase iron-sulfur subunit: Daura_04850, Daura_14165; succinate dehydrogenase cytochrome b subunit: Daura_14155.
Step 9: Fumarate <=> (S)-Malate. (S)-Malate <=> Fumarate + H2O (R01082, EC 4.2.1.2). Catalysed by fumarate hydratase, class I: Daura_01475; fumarate hydratase, class II: Daura_01520, fumC (Daura_28245).
Step 10: (S)-Malate <=> Oxaloacetate. (S)-Malate + NAD+ <=> Oxaloacetate + NADH + H+ (R00342, EC 1.1.1.37). Catalysed by malate dehydrogenase: Daura_33715.

Reaction sequence 3 (genes listed for only part of it)
Step 1: Malonyl-CoA <=> 3,5,7,9,11,13,15-Heptaoxo-hexadecanoyl-[acp]. 8 Malonyl-CoA + Acyl-carrier protein <=> 3,5,7,9,11,13,15-Heptaoxo-hexadecanoyl-[acp] + 8 CO2 + 8 CoA (R09258, EC 2.3.1.-). Catalysed by minimal PKS ketosynthase (KS/KS alpha): Daura_28650, Daura_37850; minimal PKS chain-length factor (CLF/KS beta): Daura_28645, Daura_37855; minimal PKS acyl carrier protein: Daura_28640, Daura_37920.
Step 2: 3,5,7,9,11,13,15-Heptaoxo-hexadecanoyl-[acp] <=> 7,9,12-Octaketide intermediate 1 (R09259). Catalysed by minimal PKS ketosynthase (KS/KS alpha): Daura_28650, Daura_37850; minimal PKS chain-length factor (CLF/KS beta): Daura_28645, Daura_37855; minimal PKS acyl carrier protein: Daura_28640, Daura_37920.
Step 3: 7,9,12-Octaketide intermediate 1 <=> 7,9,12-Octaketide intermediate 2. 7,9,12-Octaketide intermediate 1 + NADPH + H+ <=> 7,9,12-Octaketide intermediate 2 + NADP+ (R09262, EC 1.1.1.-). Catalysed by ketoreductase: fabG (Daura_28620).
Step 4: 7,9,12-Octaketide intermediate 2 <=> 7,9,12-Octaketide intermediate 3. 7,9,12-Octaketide intermediate 2 <=> 7,9,12-Octaketide intermediate 3 + 2 H2O (R09265, EC 4.2.1.-). Catalysed by aromatase: Daura_28615.
Step 5: 7,9,12-Octaketide intermediate 3 <=> Octaketide bicyclic intermediate. 7,9,12-Octaketide intermediate 3 <=> Octaketide bicyclic intermediate + H2O (R09305, EC 4.-.-.-). Catalysed by cyclase: Daura_32910.
Step 6: From the substrate of step 1: Malonamoyl-[acyl-carrier protein] + Malonyl-CoA <=> 18-Carbamoyl-3,5,7,9,11,13,15,17-octaoxooctadecanoyl-[acp]. Malonamoyl-[acyl-carrier protein] + 8 Malonyl-CoA <=> 18-Carbamoyl-3,5,7,9,11,13,15,17-octaoxooctadecanoyl-[acp] + 8 CO2 + 8 CoA (R11516, EC 2.3.1.260). Catalysed by minimal PKS ketosynthase (KS/KS alpha): Daura_28650, Daura_37850; minimal PKS chain-length factor (CLF/KS beta): Daura_28645, Daura_37855; minimal PKS acyl carrier protein: Daura_28640, Daura_37920.
Step 7: 18-Carbamoyl-3,5,7,9,11,13,15,17-octaoxooctadecanoyl-[acp] <=> C-9 Reduced nonaketamide. 18-Carbamoyl-3,5,7,9,11,13,15,17-octaoxooctadecanoyl-[acp] + NADPH + H+ <=> C-9 Reduced nonaketamide + NADP+ (R06642, EC 1.1.1.-). Catalysed by ketoreductase: fabG.
Step 8: C-9 Reduced nonaketamide <=> Nonaketamide monocyclic intermediate. Reaction R09187. No gene is listed for this step.
Step 9: Nonaketamide monocyclic intermediate <=> Nonaketamide tricyclic intermediate (R09188). Catalysed by cyclase: Daura_37900.
Step 10: From the substrate of step 6: Malonyl-CoA <=> 3,5,7,9,11,13,15,17,19-Nonaoxo-eicosanoyl-[acp]. 10 Malonyl-CoA + Acyl-carrier protein <=> 3,5,7,9,11,13,15,17,19-Nonaoxo-eicosanoyl-[acp] + 10 CO2 + 10 CoA (R06643, EC 2.3.1.235, 2.3.1.-). Catalysed by minimal PKS ketosynthase (KS/KS alpha): Daura_28650, Daura_37850; minimal PKS chain-length factor (CLF/KS beta): Daura_28645, Daura_37855; minimal PKS acyl carrier protein: Daura_28640, Daura_37920.
Step 11: 3,5,7,9,11,13,15,17,19-Nonaoxo-eicosanoyl-[acp] <=> 7,9,12-Decaketide intermediate 1. Reaction R09260. No gene is listed for this step.
Step 12: 7,9,12-Decaketide intermediate 1 <=> 7,9,12-Decaketide intermediate 2. 7,9,12-Decaketide intermediate 1 + NADPH + H+ <=> 7,9,12-Decaketide intermediate 2 + NADP+ (R09263, EC 1.1.1.-). Catalysed by ketoreductase: fabG.
Step 13: 7,9,12-Decaketide intermediate 2 <=> 7,9,12-Decaketide intermediate 3. Reaction R09266. No gene is listed for this step.
Step 14: 7,9,12-Decaketide intermediate 3 <=> Deoxynogalonate (R09325). Catalysed by cyclase: Daura_37900.
Step 15: From the product of step 10: 3,5,7,9,11,13,15,17,19-Nonaoxo-eicosanoyl-[acp] <=> 7,12-Decaketide intermediate 1. 3,5,7,9,11,13,15,17,19-Nonaoxo-eicosanoyl-[acp] <=> 7,12-Decaketide intermediate 1 + H2O (R09268, EC 4.2.1.-). Catalysed by C7-C12 aromatase (ARO/CYC): Daura_37865.
Step 16: 7,12-Decaketide intermediate 1 <=> Decaketide tricyclic intermediate (R09350). Catalysed by cyclase: Daura_37900.
Step 17: From the product of step 10: 3,5,7,9,11,13,15,17,19-Nonaoxo-eicosanoyl-[acp] <=> 9,14-Decaketide intermediate 1. Reaction R09269. No gene is listed for this step.

Reaction sequence 4
Step 1: beta-D-Glucose 6-phosphate <=> D-Glucono-1,5-lactone 6-phosphate. beta-D-Glucose 6-phosphate + NADP+ <=> D-Glucono-1,5-lactone 6-phosphate + NADPH + H+ (R02736, EC 1.1.1.363, 1.1.1.49). Catalysed by glucose-6-phosphate 1-dehydrogenase: Daura_09530, Daura_25785, zwf (Daura_38710). Alternatively: beta-D-Glucose 6-phosphate + NAD+ <=> D-Glucono-1,5-lactone 6-phosphate + NADH + H+ (R10907, EC 1.1.1.363). Catalysed by glucose-6-phosphate 1-dehydrogenase: Daura_09530, Daura_25785, zwf.
Step 2: D-Glucono-1,5-lactone 6-phosphate <=> 6-Phospho-D-gluconate. D-Glucono-1,5-lactone 6-phosphate + H2O <=> 6-Phospho-D-gluconate (R02035, EC 3.1.1.31). Catalysed by 6-phosphogluconolactonase: pgl (Daura_09520).
Step 3: 6-Phospho-D-gluconate <=> D-Ribulose 5-phosphate. 6-Phospho-D-gluconate + NADP+ <=> D-Ribulose 5-phosphate + CO2 + NADPH + H+ (R01528, EC 1.1.1.44). Catalysed by 6-phosphogluconate dehydrogenase: gnd (Daura_00015), gndA (Daura_38860). Alternatively: 6-Phospho-D-gluconate + NAD+ <=> D-Ribulose 5-phosphate + CO2 + NADH + H+ (R10221, EC 1.1.1.343). Catalysed by 6-phosphogluconate dehydrogenase: gnd, gndA.
Step 4: D-Ribulose 5-phosphate <=> D-Xylulose 5-phosphate (R01529, EC 5.1.3.1). Catalysed by ribulose-phosphate 3-epimerase: rpe (Daura_40660).
Step 5: From the product of step 3: D-Ribulose 5-phosphate <=> D-Ribose 5-phosphate. D-Ribose 5-phosphate <=> D-Ribulose 5-phosphate (R01056, EC 5.3.1.6). Catalysed by ribose 5-phosphate isomerase B: Daura_12725, Daura_45995.
Step 6: D-Ribose 5-phosphate + D-Xylulose 5-phosphate <=> Sedoheptulose 7-phosphate + D-Glyceraldehyde 3-phosphate. Sedoheptulose 7-phosphate + D-Glyceraldehyde 3-phosphate <=> D-Ribose 5-phosphate + D-Xylulose 5-phosphate (R01641, EC 2.2.1.1). Catalysed by transketolase: Daura_09545, Daura_16030.
Step 7: Sedoheptulose 7-phosphate + D-Glyceraldehyde 3-phosphate <=> D-Erythrose 4-phosphate + D-Fructose 6-phosphate (R08575, EC 2.2.1.2). Catalysed by transaldolase: tal (Daura_09540).
Step 8: D-Erythrose 4-phosphate + D-Xylulose 5-phosphate <=> D-Fructose 6-phosphate + D-Glyceraldehyde 3-phosphate. D-Fructose 6-phosphate + D-Glyceraldehyde 3-phosphate <=> D-Erythrose 4-phosphate + D-Xylulose 5-phosphate (R01067, EC 2.2.1.1). Catalysed by transketolase: Daura_09545, Daura_16030.
Step 9: D-Fructose 6-phosphate <=> alpha-D-Glucose 6-phosphate. alpha-D-Glucose 6-phosphate <=> D-Fructose 6-phosphate (R13199, EC 5.3.1.9). Catalysed by glucose-6-phosphate isomerase: pgi (Daura_15005).
Step 10: alpha-D-Glucose 6-phosphate <=> beta-D-Glucose 6-phosphate (R02739, EC 5.3.1.9). Catalysed by glucose-6-phosphate isomerase: pgi.

Reaction sequence 5
Step 1: Pyruvate <=> (S)-2-Acetolactate. (S)-2-Acetolactate + CO2 <=> 2 Pyruvate (R00226, EC 2.2.1.6). Catalysed by acetolactate synthase I/II/III large subunit: Daura_07255, Daura_28320; acetolactate synthase I/III small subunit: ilvN (Daura_07260), ilvN (Daura_28315).
Step 2: (S)-2-Acetolactate <=> 3-Hydroxy-3-methyl-2-oxobutanoic acid (R05071, EC 1.1.1.86). Catalysed by ketol-acid reductoisomerase: ilvC (Daura_07265).
Step 3: 3-Hydroxy-3-methyl-2-oxobutanoic acid => (R)-2,3-Dihydroxy-3-methylbutanoate. (R)-2,3-Dihydroxy-3-methylbutanoate + NADP+ <=> 3-Hydroxy-3-methyl-2-oxobutanoic acid + NADPH + H+ (R04440, EC 1.1.1.86). Catalysed by ketol-acid reductoisomerase: ilvC.
  Alternative to steps 2-3: (S)-2-Acetolactate => (R)-2,3-Dihydroxy-3-methylbutanoate. (R)-2,3-Dihydroxy-3-methylbutanoate + NADP+ <=> (S)-2-Acetolactate + NADPH + H+ (R04439, EC 1.1.1.86). Catalysed by ketol-acid reductoisomerase: ilvC.
Step 4: (R)-2,3-Dihydroxy-3-methylbutanoate <=> 3-Methyl-2-oxobutanoic acid. (R)-2,3-Dihydroxy-3-methylbutanoate <=> 3-Methyl-2-oxobutanoic acid + H2O (R04441, EC 4.2.1.9). Catalysed by dihydroxy-acid dehydratase: ilvD (Daura_07250).
Step 5: 3-Methyl-2-oxobutanoic acid <=> L-Valine. L-Valine + 2-Oxoglutarate <=> 3-Methyl-2-oxobutanoic acid + L-Glutamate (R01214, EC 2.6.1.42). Catalysed by branched-chain amino acid aminotransferase: Daura_07290, Daura_44745, Daura_48950.
Step 6: New starting compound: 2-Oxobutanoate <=> (S)-2-Aceto-2-hydroxybutanoate. Pyruvate + 2-Oxobutanoate <=> (S)-2-Aceto-2-hydroxybutanoate + CO2 (R08648, EC 2.2.1.6). Catalysed by acetolactate synthase I/II/III large subunit: Daura_07255, Daura_28320; acetolactate synthase I/III small subunit: ilvN.
Step 7: (S)-2-Aceto-2-hydroxybutanoate <=> (R)-3-Hydroxy-3-methyl-2-oxopentanoate (R05069, EC 1.1.1.86). Catalysed by ketol-acid reductoisomerase: ilvC.
Step 8: (R)-3-Hydroxy-3-methyl-2-oxopentanoate => (R)-2,3-Dihydroxy-3-methylpentanoate. (R)-2,3-Dihydroxy-3-methylpentanoate + NADP+ <=> (R)-3-Hydroxy-3-methyl-2-oxopentanoate + NADPH + H+ (R05068, EC 1.1.1.86). Catalysed by ketol-acid reductoisomerase: ilvC.
Step 9: (R)-2,3-Dihydroxy-3-methylpentanoate <=> (S)-3-Methyl-2-oxopentanoic acid. (R)-2,3-Dihydroxy-3-methylpentanoate <=> (S)-3-Methyl-2-oxopentanoic acid + H2O (R05070, EC 4.2.1.9). Catalysed by dihydroxy-acid dehydratase: ilvD.
Step 10: (S)-3-Methyl-2-oxopentanoic acid <=> L-Isoleucine. L-Isoleucine + 2-Oxoglutarate <=> (S)-3-Methyl-2-oxopentanoic acid + L-Glutamate (R02199, EC 2.6.1.42). Catalysed by branched-chain amino acid aminotransferase: Daura_07290, Daura_44745, Daura_48950.

Reaction sequence 6
Step 1: 5-Phospho-alpha-D-ribose 1-diphosphate + L-Glutamine <=> 5-Phosphoribosylamine. 5-Phosphoribosylamine + Diphosphate + L-Glutamate <=> L-Glutamine + 5-Phospho-alpha-D-ribose 1-diphosphate + H2O (R01072, EC 2.4.2.14). Catalysed by amidophosphoribosyltransferase: Daura_49755.
Step 2: 5-Phosphoribosylamine <=> 5'-Phosphoribosylglycinamide. ATP + 5-Phosphoribosylamine + Glycine <=> ADP + Orthophosphate + 5'-Phosphoribosylglycinamide (R04144, EC 6.3.4.13). Catalysed by phosphoribosylamine---glycine ligase: purD (Daura_50970).
Step 3: 5'-Phosphoribosylglycinamide <=> 5'-Phosphoribosyl-N-formylglycinamide. 10-Formyltetrahydrofolate + 5'-Phosphoribosylglycinamide <=> Tetrahydrofolate + 5'-Phosphoribosyl-N-formylglycinamide (R04325, EC 2.1.2.2). Catalysed by phosphoribosylglycinamide formyltransferase 1: Daura_47615.
Step 4: 5'-Phosphoribosyl-N-formylglycinamide <=> 2-(Formamido)-N1-(5'-phosphoribosyl)acetamidine. ATP + 5'-Phosphoribosyl-N-formylglycinamide + L-Glutamine + H2O <=> ADP + Orthophosphate + 2-(Formamido)-N1-(5'-phosphoribosyl)acetamidine + L-Glutamate (R04463, EC 6.3.5.3). Catalysed by phosphoribosylformylglycinamidine synthase subunit PurS: purS (Daura_49840); phosphoribosylformylglycinamidine synthase subunit PurQ / glutaminase: purQ (Daura_49835); phosphoribosylformylglycinamidine synthase subunit PurL: purL (Daura_49830).
Step 5: 2-(Formamido)-N1-(5'-phosphoribosyl)acetamidine <=> Aminoimidazole ribotide. ATP + 2-(Formamido)-N1-(5'-phosphoribosyl)acetamidine <=> ADP + Orthophosphate + Aminoimidazole ribotide (R04208, EC 6.3.3.1). Catalysed by phosphoribosylformylglycinamidine cyclo-ligase: Daura_21650, Daura_49760.
Step 6: Aminoimidazole ribotide <=> 5-Carboxyamino-1-(5-phospho-D-ribosyl)imidazole. ATP + Aminoimidazole ribotide + HCO3- <=> ADP + Orthophosphate + 5-Carboxyamino-1-(5-phospho-D-ribosyl)imidazole (R07404, EC 6.3.4.18). Catalysed by 5-(carboxyamino)imidazole ribonucleotide synthase: Daura_47155.
Step 7: 5-Carboxyamino-1-(5-phospho-D-ribosyl)imidazole <=> 1-(5-Phospho-D-ribosyl)-5-amino-4-imidazolecarboxylate (R07405, EC 5.4.99.18). Catalysed by 5-(carboxyamino)imidazole ribonucleotide mutase: purE (Daura_47150).
Step 8: 1-(5-Phospho-D-ribosyl)-5-amino-4-imidazolecarboxylate <=> 1-(5'-Phosphoribosyl)-5-amino-4-(N-succinocarboxamide)-imidazole. ATP + 1-(5-Phospho-D-ribosyl)-5-amino-4-imidazolecarboxylate + L-Aspartate <=> ADP + Orthophosphate + 1-(5'-Phosphoribosyl)-5-amino-4-(N-succinocarboxamide)-imidazole (R04591, EC 6.3.2.6). Catalysed by phosphoribosylaminoimidazole-succinocarboxamide synthase: Daura_41845.
Step 9: 1-(5'-Phosphoribosyl)-5-amino-4-(N-succinocarboxamide)-imidazole <=> 1-(5'-Phosphoribosyl)-5-amino-4-imidazolecarboxamide. 1-(5'-Phosphoribosyl)-5-amino-4-(N-succinocarboxamide)-imidazole <=> Fumarate + 1-(5'-Phosphoribosyl)-5-amino-4-imidazolecarboxamide (R04559, EC 4.3.2.2). Catalysed by adenylosuccinate lyase: purB (Daura_28585), Daura_28740, Daura_49845.
Step 10: 1-(5'-Phosphoribosyl)-5-amino-4-imidazolecarboxamide <=> 1-(5'-Phosphoribosyl)-5-formamido-4-imidazolecarboxamide. 10-Formyltetrahydrofolate + 1-(5'-Phosphoribosyl)-5-amino-4-imidazolecarboxamide <=> Tetrahydrofolate + 1-(5'-Phosphoribosyl)-5-formamido-4-imidazolecarboxamide (R04560, EC 2.1.2.3). Catalysed by phosphoribosylaminoimidazolecarboxamide formyltransferase / IMP cyclohydrolase: purH (Daura_47610).
Step 11: 1-(5'-Phosphoribosyl)-5-formamido-4-imidazolecarboxamide <=> IMP. IMP + H2O <=> 1-(5'-Phosphoribosyl)-5-formamido-4-imidazolecarboxamide (R01127, EC 3.5.4.10). Catalysed by phosphoribosylaminoimidazolecarboxamide formyltransferase / IMP cyclohydrolase: purH.

Reaction sequence 7
Step 1: alpha-D-Glucose <=> alpha-D-Glucose 6-phosphate. ATP + alpha-D-Glucose <=> ADP + alpha-D-Glucose 6-phosphate (R01786, EC 2.7.1.2). Catalysed by glucokinase: Daura_02390, Daura_19155, Daura_35985, Daura_43060. Alternatively: Polyphosphate + alpha-D-Glucose <=> Polyphosphate + alpha-D-Glucose 6-phosphate (R02189, EC 2.7.1.63). Catalysed by polyphosphate glucokinase: Daura_33670, Daura_39305.
Step 2: alpha-D-Glucose 6-phosphate <=> D-Fructose 6-phosphate. Reaction R13199 (pgi), as in step 9 of reaction sequence 4.
Step 3: D-Fructose 6-phosphate <=> D-Fructose 1,6-bisphosphate. ATP + D-Fructose 6-phosphate <=> ADP + D-Fructose 1,6-bisphosphate (R00756, EC 2.7.1.11). Catalysed by 6-phosphofructokinase 1: Daura_14395; ATP-dependent phosphofructokinase / diphosphate-dependent phosphofructokinase: Daura_42995.
Step 4: D-Fructose 1,6-bisphosphate <=> Glycerone phosphate + D-Glyceraldehyde 3-phosphate (R01068, EC 4.1.2.13). Catalysed by fructose-bisphosphate aldolase, class II: Daura_48875, fbaA (Daura_51000).
Step 5: Glycerone phosphate <=> D-Glyceraldehyde 3-phosphate. D-Glyceraldehyde 3-phosphate <=> Glycerone phosphate (R01015, EC 5.3.1.1). Catalysed by triosephosphate isomerase (TIM): tpiA (Daura_09500).
Step 6: D-Glyceraldehyde 3-phosphate <=> 3-Phospho-D-glyceroyl phosphate. D-Glyceraldehyde 3-phosphate + Orthophosphate + NAD+ <=> 3-Phospho-D-glyceroyl phosphate + NADH + H+ (R01061, EC 1.2.1.12). Catalysed by glyceraldehyde 3-phosphate dehydrogenase (phosphorylating): gap (Daura_09490), gap (Daura_17815).
Step 7: 3-Phospho-D-glyceroyl phosphate <=> 3-Phospho-D-glycerate. ATP + 3-Phospho-D-glycerate <=> ADP + 3-Phospho-D-glyceroyl phosphate (R01512, EC 2.7.2.3). Catalysed by phosphoglycerate kinase: Daura_09495.
Step 8: 3-Phospho-D-glycerate <=> 2-Phospho-D-glycerate. 2-Phospho-D-glycerate <=> 3-Phospho-D-glycerate (R01518, EC 5.4.2.11). Catalysed by 2,3-bisphosphoglycerate-dependent phosphoglycerate mutase: Daura_03210.
Step 9: 2-Phospho-D-glycerate <=> Phosphoenolpyruvate. 2-Phospho-D-glycerate <=> Phosphoenolpyruvate + H2O (R00658, EC 4.2.1.11). Catalysed by enolase 1/2/3: eno (Daura_47485).
Step 10: Phosphoenolpyruvate <=> Pyruvate. ATP + Pyruvate <=> ADP + Phosphoenolpyruvate (R00200, EC 2.7.1.40). Catalysed by pyruvate kinase: pyk (Daura_09095).

Reaction sequence 8
Step 1: 5-Phospho-alpha-D-ribose 1-diphosphate <=> 1-(5-Phospho-D-ribosyl)-ATP. 1-(5-Phospho-D-ribosyl)-ATP + Diphosphate <=> ATP + 5-Phospho-alpha-D-ribose 1-diphosphate (R01071, EC 2.4.2.17). Catalysed by ATP phosphoribosyltransferase: Daura_40610.
Step 2: 1-(5-Phospho-D-ribosyl)-ATP <=> Phosphoribosyl-AMP. 1-(5-Phospho-D-ribosyl)-ATP + H2O <=> Phosphoribosyl-AMP + Diphosphate (R04035, EC 3.6.1.31). Catalysed by phosphoribosyl-ATP pyrophosphohydrolase: Daura_40615.
Step 3: Phosphoribosyl-AMP <=> 5-(5-Phospho-D-ribosylaminoformimino)-1-(5-phosphoribosyl)-imidazole-4-carboxamide. Phosphoribosyl-AMP + H2O <=> 5-(5-Phospho-D-ribosylaminoformimino)-1-(5-phosphoribosyl)-imidazole-4-carboxamide (R04037, EC 3.5.4.19). Catalysed by phosphoribosyl-AMP cyclohydrolase: hisI (Daura_42385).
Step 4: 5-(5-Phospho-D-ribosylaminoformimino)-1-(5-phosphoribosyl)-imidazole-4-carboxamide <=> N-(5'-Phospho-D-1'-ribulosylformimino)-5-amino-1-(5''-phospho-D-ribosyl)-4-imidazolecarboxamide (R04640, EC 5.3.1.16). Catalysed by phosphoribosyl isomerase A: priA (Daura_42465).
Step 5: N-(5'-Phospho-D-1'-ribulosylformimino)-5-amino-1-(5''-phospho-D-ribosyl)-4-imidazolecarboxamide <=> D-erythro-1-(Imidazol-4-yl)glycerol 3-phosphate. N-(5'-Phospho-D-1'-ribulosylformimino)-5-amino-1-(5''-phospho-D-ribosyl)-4-imidazolecarboxamide + L-Glutamine <=> D-erythro-1-(Imidazol-4-yl)glycerol 3-phosphate + 1-(5'-Phosphoribosyl)-5-amino-4-imidazolecarboxamide + L-Glutamate (R04558, EC 4.3.2.10). Catalysed by imidazole glycerol-phosphate synthase subunit HisF: hisF (Daura_42460); imidazole glycerol-phosphate synthase subunit HisH: hisH (Daura_42475).
Step 6: D-erythro-1-(Imidazol-4-yl)glycerol 3-phosphate <=> 3-(Imidazol-4-yl)-2-oxopropyl phosphate. D-erythro-1-(Imidazol-4-yl)glycerol 3-phosphate <=> 3-(Imidazol-4-yl)-2-oxopropyl phosphate + H2O (R03457, EC 4.2.1.19). Catalysed by imidazoleglycerol-phosphate dehydratase: hisB (Daura_42485).
Step 7: 3-(Imidazol-4-yl)-2-oxopropyl phosphate <=> L-Histidinol phosphate. L-Histidinol phosphate + 2-Oxoglutarate <=> 3-(Imidazol-4-yl)-2-oxopropyl phosphate + L-Glutamate (R03243, EC 2.6.1.9). Catalysed by histidinol-phosphate aminotransferase: hisC (Daura_01435), Daura_42490, Daura_44895.
Step 8: L-Histidinol phosphate <=> L-Histidinol. L-Histidinol phosphate + H2O <=> L-Histidinol + Orthophosphate (R03013, EC 3.1.3.15). Catalysed by histidinol-phosphatase (PHP family): Daura_12525, Daura_28130; histidinol-phosphatase: hisN (Daura_05165), Daura_43455.
Step 9: L-Histidinol <=> L-Histidinal. L-Histidinol + NAD+ <=> L-Histidinal + NADH + H+ (R03012, EC 1.1.1.23). Catalysed by histidinol dehydrogenase: hisD (Daura_42495).
Step 10: L-Histidinal <=> L-Histidine. L-Histidinal + H2O + NAD+ <=> L-Histidine + NADH + H+ (R01163, EC 1.1.1.23). Catalysed by histidinol dehydrogenase: hisD.

Reaction sequence 9
Step 1: L-Aspartate <=> 4-Phospho-L-aspartate. ATP + L-Aspartate <=> ADP + 4-Phospho-L-aspartate (R00480, EC 2.7.2.4). Catalysed by aspartate kinase: Daura_49225.
Step 2: 4-Phospho-L-aspartate <=> L-Aspartate 4-semialdehyde. L-Aspartate 4-semialdehyde + Orthophosphate + NADP+ <=> 4-Phospho-L-aspartate + NADPH + H+ (R02291, EC 1.2.1.11). Catalysed by aspartate-semialdehyde dehydrogenase: Daura_43140, Daura_49220.
Step 3: L-Aspartate 4-semialdehyde <=> (2S,4S)-4-Hydroxy-2,3,4,5-tetrahydrodipicolinate. L-Aspartate 4-semialdehyde + Pyruvate <=> (2S,4S)-4-Hydroxy-2,3,4,5-tetrahydrodipicolinate + H2O (R10147, EC 4.3.3.7). Catalysed by 4-hydroxy-tetrahydrodipicolinate synthase: dapA (Daura_08135), Daura_26825.

The pathway described above: Metabolic pathways - Dactylosporangium aurantiacum
KEGG pathway daur01100
Class: Pathway map
